57040.0 (lanl/friendlyNets), a genome-scale metabolic model of Malonomonas rubra: subsystems with one or two reactions
The model file names no subsystems; reactions are grouped by the subsystem or pathway that their identifiers have in BiGG, VMH, KEGG or MetaCyc, so a group may be only a fragment of its pathway.

Biosynthesis of siderophore group nonribosomal peptides
- H2O + Isochorismate → Pyruvate + 2,3-Dihydroxy-2,3-dihydrobenzoate in the cytosol. Isochorismate pyruvate-hydrolase (EC 3.3.2.1), encoded by SHJ21098.1.

Pentose and glucuronate interconversions
- UDP-glucose + H2O + 2 NAD ⇌ UDPglucuronate + 2 NADH + 3 H+ in the cytosol. UDP-glucose:NAD+ 6-oxidoreductase (EC 1.1.1.22), encoded by SHJ17052.1.
- 2,5-Dioxopentanoate + H2O + NADP → NADPH + 2-Oxoglutarate + 2 H+ in the cytosol. 2,5-dioxopentanoate:NADP+ 5-oxidoreductase (EC 1.2.1.26, 1.2.1.3), encoded by SHJ77138.1.

glycerol-3-phosphate to cytochrome bo oxidase electron transfer
- Glycerol-3-phosphate + Ubiquinone-8 → Glycerone-phosphate + Ubiquinol-8 in the cytosol. sn-glycerol 3-phosphate:ubiquinone-8 oxidoreductase (EC 1.1.5.3, 1.1.99.5), encoded by SHJ83147.1 or SHJ29173.1.
- Glycerol-3-phosphate + 2-Demethylmenaquinone 8 → Glycerone-phosphate + 2-Demethylmenaquinol 8 in the cytosol. anaerobic glycerol-3-phosphate dehydrogenase (EC 1.1.5.3, 1.1.99.5), encoded by SHJ83147.1 or SHJ29173.1.

superpathway of (Kdo)2-lipid A biosynthesis
- D-Arabinose5-phosphate ⇌ D-Ribulose5-phosphate in the cytosol. D-arabinose-5-phosphate aldose-ketose-isomerase (EC 5.3.1.13), encoded by SHI78213.1.

(aminomethyl)phosphonate degradation
- H2O + PPi → 2 Phosphate + H+ in the cytosol. diphosphate phosphohydrolase (EC 3.6.1.1), encoded by SHI45502.1.

Lipid A-core biosynthesis (E. coli K-12)
- kdo2-lipid a + ADP-L-glycero-D-manno-heptose + 3 H+ ⇌ heptosyl-kdo2-lipidA + ADP in the cytosol. heptosyltransferase I (LPS core synthesis) (EC 2.4.-.-), encoded by SHI57107.1.
- ADP-L-glycero-D-manno-heptose + heptosyl-kdo2-lipidA ⇌ ADP + heptosyl-heptosyl-kdo2-lipidA in the cytosol. heptosyltransferase II (LPS core synthesis) (EC 2.-.-.-), encoded by SHI57145.1.

Taurine and hypotaurine metabolism
- ATP + Acetate ⇌ Acetylphosphate + ADP in the cytosol. ATP:acetate phosphotransferase (EC 2.7.2.1, 2.7.2.15), encoded by SHJ76629.1.
- Phosphate + Acetyl-CoA ⇌ CoA + Acetylphosphate in the cytosol. acetyl-CoA:phosphate acetyltransferase (EC 2.3.1.8), encoded by SHI46626.1.

Inositol phosphate metabolism
- Inositol 1-phosphate + H2O → L-Inositol + Phosphate in the cytosol. 1D-myo-Inositol 1-phosphate phosphohydrolase (EC 3.1.3.25), encoded by SHJ42715.1.
- Inositol 4-phosphate + H2O → Phosphate + L-Inositol in the cytosol. 1D-myo-Inositol 4-phosphate phosphohydrolase (EC 3.1.3.25), encoded by SHJ42715.1.

L-lysine biosynthesis I
- L-Aspartate4-semialdehyde + Pyruvate → Dihydrodipicolinate + 2 H2O + H+ in the cytosol. L-Aspartate-4-semialdehyde hydro-lyase (adding pyruvate and cyclizing) (EC 4.2.1.52), encoded by SHJ74051.1.

glycerol degradation I
- Glycerol [cytosol] ⇌ Glycerol [extracellular space]. glycerol transport in/out via diffusion reversible, encoded by SHJ83027.1.

Aminobenzoate degradation
- Benzamide + H2O → Benzoate + NH3 in the cytosol. Acylamide aminohydrolase (EC 3.5.1.4), encoded by SHJ19266.1.
- 4-Nitrophenyl phosphate + H2O → PNP + Phosphate in the cytosol. 4-Nitrophenyl phosphate phosphohydrolase (EC 3.1.3.1, 3.1.3.2, 3.1.3.41), encoded by SHJ09174.1 or SHI79581.1.

Carbon fixation pathways in prokaryotes
- Acrylyl-CoA + NADPH ⇌ NADP + Propionyl-CoA in the cytosol. propanoyl-CoA:NADP+ 2-oxidoreductase (EC 1.3.1.-, 1.3.1.84), encoded by SHJ04747.1.

Lysine degradation
- L-Lysine ⇌ L-beta-Lysine in the cytosol. L-Lysine 2,3-aminomutase (EC 5.4.3.2), encoded by SHJ35506.1 or SHJ35451.1 or SHJ45959.1.
- 2-Oxo-6-aminocaproate → delta1-Piperideine-2-carboxylate + H2O + H+ in the cytosol. 6-Amino-2-oxohexanoate cyclation, no gene assigned.

Geraniol degradation
- Geranoyl-CoA + ATP + H2CO3 → Isohexenyl-glutaconyl-CoA + ADP + Phosphate + H+ in the cytosol. Geranoyl-CoA:carbon-dioxide ligase (ADP-forming) (EC 6.4.1.5), encoded by SHJ18214.1.

Aminoacyl-tRNA biosynthesis
- tRNA(Pro) + ATP + L-Proline → L-Prolyl-tRNA(Pro) + PPi + AMP + 2 H+ in the cytosol. L-Proline:tRNA(Pro) ligase (AMP-forming) (EC 6.1.1.15), encoded by SHJ42163.1.

rubber biosynthesis
- Isopentenyldiphosphate + Farnesyldiphosphate → trans,trans,cis-Geranylgeranyl diphosphate + PPi + H+ in the cytosol. Farnesyl diphosphate:Isopentenyl diphosphate farnesyl cistransferase (EC 2.5.1.-), encoded by SHI50972.1.

Butanoate metabolism
- Butanal + NADH + H+ ⇌ n-Butanol + NAD in the cytosol. rxn02527 (EC 1.1.1.-), encoded by SHJ37726.1.
- Acetoacetate + ATP + CoA → PPi + AMP + H+ + Acetoacetyl-CoA in the cytosol. Acetoacetate:CoA ligase (AMP-forming) (EC 6.2.1.16), encoded by SHJ31023.1 or SHI98059.1 or SHI71061.1 or SHJ81534.1 or SHI98320.1.

ATP biosynthesis
- ADP [cytosol] + Phosphate [cytosol] + 4 H+ [extracellular space] ⇌ H2O [cytosol] + ATP [cytosol] + 3 H+ [cytosol]. F(1)-ATPase (EC 3.6.3.14, 7.1.2.2), encoded by SHJ20921.1 or (SHJ50664.1 and SHJ50747.1 and SHJ20844.1 and SHJ50722.1 and SHJ50780.1 and SHJ50693.1) or SHJ20947.1.
- ADP [cytosol] + Phosphate [cytosol] + 4 H+ [extracellular space] → H2O [cytosol] + ATP [cytosol] + 3 H+ [cytosol]. coupling factors (F0, F1 and CF1) (EC 3.6.3.14, 7.1.2.2), no gene assigned.

adenosylcobalamin biosynthesis II (aerobic)
- S-Adenosyl-L-methionine + UroporphyrinogenIII ⇌ Precorrin 1 + S-Adenosyl-homocysteine + H+ in the cytosol. S-adenosyl-L-methionine:uroporphyrinogen-III C-methyltransferase (EC 2.1.1.107), encoded by SHI96396.1.
- S-Adenosyl-L-methionine + Precorrin 1 ⇌ Precorrin 2 + S-Adenosyl-homocysteine in the cytosol. S-adenosyl-L-methionine:precorrin-1 C-methyltransferase (EC 2.1.1.107), encoded by SHI96396.1.

D-Alanine metabolism
- L-Alanine ⇌ D-Alanine in the cytosol. alanine racemase (EC 5.1.1.1), encoded by SHI81842.1.
- ATP + 2 D-Alanine → ADP + Phosphate + H+ + Ala-Ala in the cytosol. D-AlanineD-Alanine ligase (ADP-forming) (EC 6.3.2.4), encoded by SHI80757.1.

aerobic respiration I (cytochrome c)
- NADH + H+ + Ubiquinone-8 → NAD + Ubiquinol-8 in the cytosol. dihydronicotinamide adenine dinucleotide-coenzyme Q reductase (EC 1.6.5.2, 1.6.5.3, 1.6.5.9), encoded by SHI55510.1 or SHJ31716.1 or SHJ92619.1.
- Succinate + Ubiquinone-8 ⇌ Fumarate + Ubiquinol-8 in the cytosol. fumarate reductase complex (i.e. FRD, involved in anaerobic respiration, repressed in aerobic respiration) (EC 1.3.5.1, 1.3.99.1), encoded by SHI53246.1 or SHI53179.1 or SHI53205.1.

acetoin degradation
- ACTN + NAD + CoA ⇌ NADH + Acetyl-CoA + H+ + Acetaldehyde in the cytosol. acetyl-CoA:acetoin O-acetyltransferase (EC 2.3.1.190), encoded by SHJ72725.1 or SHJ72751.1.

ophiobolin F biosynthesis
- Geranylgeranyl diphosphate + Isopentenyldiphosphate → pendp + PPi + H+ in the cytosol. geranylgeranyl-diphosphate:isopentenyl-diphosphate transtransferase (EC 2.5.1.81), encoded by SHI69686.1.

Sulfur metabolism
- 3-phosphoadenylylsulfate + trdrd → Adenosine 3-5-bisphosphate + H+ + Sulfite + trdox in the cytosol. adenosine 3',5'-bisphosphate,sulfite:oxidized-thioredoxin oxidoreductase (3'-phosphoadenosine-5'-phosphosulfate -forming) (EC 1.8.4.8), encoded by SHI96609.1 or SHI89073.1.
- 5 H2O + 8 Cytochrome c3+ + H2S2O3 → 2 Sulfate + 11 H+ + 8 Cytochrome c2+ in the cytosol. rxn40040_c0, no gene assigned.

phenylmercury acetate degradation
- Hg + NADP ⇌ NADPH + H+ + Hg2+ in the cytosol. Hg:NADP+ oxidoreductase (EC 1.16.1.1), encoded by SHJ82441.1 or SHJ44732.1 or SHJ38410.1.

Selenocompound metabolism
- Selenide + H2O + ATP → Selenophosphate + Phosphate + AMP + 2 H+ in the cytosol. ATP:selenide, water phosphotransferase (EC 2.7.9.3), encoded by SHI54907.1.

Glycerolipid metabolism
- ATP + Glycerol → ADP + H+ + Glycerol-3-phosphate in the cytosol. ATP:glycerol 3-phosphotransferase (EC 2.7.1.30), encoded by SHJ83005.1 or SHJ29146.1.
- NAD + Glycerol ⇌ NADH + H+ + D-Glyceraldehyde in the cytosol. Glycerol:NAD+ oxidoreductase (EC 1.1.1.-, 1.1.1.1, 1.1.1.21), encoded by SHI95144.1.

long-chain fatty acid activation
- ATP + CoA + ocdca → PPi + AMP + H+ + strcoa in the cytosol. acyl-coenzyme A ligase (EC 6.2.1.3), encoded by SHJ31023.1 or SHI98059.1 or SHI71061.1 or SHJ81534.1 or SHI98320.1.
- ATP + CoA + Myristic acid → PPi + AMP + H+ + Myristoyl-CoA in the cytosol. acyl-coenzyme A ligase (EC 6.2.1.3), encoded by SHJ31023.1 or SHI98059.1 or SHI71061.1 or SHJ81534.1 or SHI98320.1.

Styrene degradation
- Acrylamide + H2O → Acrylate + NH3 in the cytosol. AMID5 (EC 3.5.1.4), encoded by SHJ19266.1.

9-decynoate biosynthesis
- Decanoate + ATP + ACP → PPi + AMP + H+ + Decanoyl-ACP in the cytosol. acyl-[acyl-carrier-protein] synthetase  (n-C10:0) (EC 6.2.1.20), encoded by SHI71412.1.

Tryptophan metabolism
- Indole-3-acetamide + H2O → Indoleacetate + NH3 in the cytosol. Indole-3-acetamide amidohydrolase (EC 3.5.1.4), encoded by SHJ19266.1.
- 2-Amino-3-carboxymuconate semialdehyde → H2O + Quinolinate in the cytosol. rxn02989, no gene assigned.

beta-Alanine metabolism
- L-Aspartate + H+ → CO2 + beta-Alanine in the cytosol. L-aspartate 1-carboxy-lyase (beta-alanine-forming) (EC 4.1.1.11, 4.1.1.15), no gene assigned.
- beta-Alanine + ATP + Pantoate → PPi + AMP + 2 H+ + PAN in the cytosol. (R)-Pantoate:beta-alanine ligase (AMP-forming) (EC 6.3.2.1), encoded by SHI42826.1.

sedoheptulose bisphosphate bypass
- ATP + Sedoheptulose7-phosphate → ADP + H+ + Sedoheptulose 1,7-bisphosphate in the cytosol. ATP:Sedoheptulose 7-phosphate 1-phosphotransferase (EC 2.7.1.11), encoded by SHI48976.1 or SHJ61457.1 or SHI43812.1 or SHJ84173.1.

aminopropanol phosphate biosynthesis II
- H+ + L-2-Amino-acetoacetate → CO2 + Aminoacetone in the cytosol. L-2-amino-3-oxobutanoate decarboxylation (spontaneous), encoded by SHJ39478.1.

thiamine diphosphate biosynthesis I (E. coli)
- (2R,5Z)-4-methyl-5-[2-(phosphonatooxy)ethylidene]-2,5-dihydro-1,3-thiazole-2-carboxylate + 2 H+ + 4-Amino-2-methyl-5-diphosphomethylpyrimidine → CO2 + PPi + Thiamine phosphate in the cytosol. thiamin phosphate synthase (EC 2.5.1.3), encoded by SHJ38270.1.

thiazole biosynthesis II (aerobic bacteria)
- Adenylated-ThiS-Proteins + PPi → ATP + C-terminal Gly-Gly residue in the cytosol. ATP:[ThiS] adenylyltransferase (EC 2.7.7.73, 2.7.7.M15), encoded by SHI47127.1.
- 2 H2O + H+ + (2R,5Z)-4-methyl-5-[2-(phosphonatooxy)ethylidene]-2,5-dihydro-1,3-thiazole-2-carboxylate + C-terminal Gly-Gly residue → Iminoglycine + C-terminal Gly-NH-CH(2)-C(O)SH residue + 1-deoxy-D-xylulose5-phosphate in the cytosol. thiazole synthase (EC 2.8.1.10), encoded by SHI47184.1.

prenylated FMNH2 biosynthesis
- FMNH2 + DMAP ⇌ 3,3,4,5-tetramethyl-7-[(2S,3S,4R)-2,3,4-trihydroxy-5-(phosphonatooxy)pentyl]-2,3-dihydro-1H,7H-naphtho[1,8-fg]pteridine-9,11(8H,10H)-dione + Phosphate in the cytosol. rxn46694_c0 (EC 2.5.1.129), encoded by SHJ22679.1.

biotin biosynthesis II
- L-Lysine + 8-Amino-7-oxononanoate ⇌ Allysine + 7-8-Diaminononanoate in the cytosol. L-lysine:8-amino-7-oxononanoate aminotransferase (EC 2.6.1.105), encoded by SHJ44627.1.

thiazole biosynthesis I (facultative anaerobic bacteria)
- NADPH + S-Adenosyl-L-methionine + L-Tyrosine ⇌ p-Cresol + NADP + L-Methionine + 5'-Deoxyadenosine + Iminoglycine in the cytosol. rxn42709_c0 (EC 4.1.99.19), encoded by SHI47210.1.

pyruvate fermentation to acetate and lactate I
- NAD + CoA + Pyruvate → NADH + CO2 + Acetyl-CoA in the cytosol. pyruvate:NAD+ 2-oxidoreductase (CoA-acetylating) (EC 1.2.1.-, 1.2.1.M10, 1.2.4.1), encoded by SHJ37636.1 or SHJ06296.1 or SHI80448.1 or SHI80390.1 or SHI80332.1 or SHI80418.1.

bis(tungstenpterin) cofactor biosynthesis
- tungstate [extracellular space] + H2O [cytosol] + ATP [cytosol] → tungstate [cytosol] + ADP [cytosol] + Phosphate [cytosol] + H+ [cytosol]. tungstate transport via ABC system (periplasm) (EC 7.3.2.g), encoded by SHJ48923.1 or SHJ48889.1.

methylerythritol phosphate pathway I
- Oxidized-flavodoxins + H2O + 1-Hydroxy-2-methyl-2-butenyl 4-diphosphate ⇌ Reduced-flavodoxins + 2 H+ + 2-C-methyl-D-erythritol2-4-cyclodiphosphate in the cytosol. rxn43581_c0 (EC 1.17.7.3), encoded by SHJ42226.1.

superpathway of menaquinol-8 biosynthesis II
- 1,4-Dihydroxy-6-naphthoate + UNKNOWN → Cyclic de-hypoxanthine futalosine in the cytosol. RXN-10622, encoded by SHJ66986.1.

lipoate biosynthesis and incorporation III (Bacillus)
- Gcv-H + Octanoyl-ACP ⇌ N(6)-octanoyl-L-lysine residue + H+ + ACP in the cytosol. octanoyl:GcvH transferase (EC 2.3.1.181), encoded by SHI70444.1.

glycogen degradation I
- Phosphate + Maltotetraose → Glucose-1-phosphate + Amylotriose in the cytosol. maltodextrin phosphorylase (EC 2.4.1.1), encoded by SHI99631.1 or SHI45155.1 or SHI90163.1.

L-lysine degradation VII
- H2O2 + 2-Oxo-6-aminocaproate → 5-Aminopentanoate + H2O + CO2 in the cytosol. RXN-8243, no gene assigned.

pyridoxal 5'-phosphate biosynthesis II
- L-Glutamine + ribose-5-phosphate + Glyceraldehyde3-phosphate → 3 H2O + Phosphate + Pyridoxal phosphate + L-Glutamate + H+ in the cytosol. pyridoxal 5'-phosphate synthase (glutamine hydrolyzing) (EC 4.3.3.6), no gene assigned.

fatty acid biosynthesis (plant mitochondria)
- ATP + Malonate + ACP → PPi + AMP + Malonyl-acyl-carrierprotein- in the cytosol. RXN-12360 (EC 6.2.1.-), no gene assigned.

S-methyl-5'-thioadenosine degradation III
- H2O + H+ + 5-Methylthioadenosine → 5'-Deoxy-5'-methylthioinosine + NH3 in the cytosol. S-methyl-5'-thioadenosine amidohydrolase (EC 3.5.4.31), no gene assigned.
- Phosphate + 5'-Deoxy-5'-methylthioinosine → HYXN + methylthioribose-1-phosphate in the cytosol. S-methyl-5'-thioinosine:phosphate S-methyl-5-thio-alpha-D-ribosyl-transferase (EC 2.4.2.44), no gene assigned.

mixed acid fermentation
- Phosphate + Oxaloacetate → Phosphoenolpyruvate + H2CO3 in the cytosol. phosphate:oxaloacetate carboxy-lyase (phosphorylating) (EC 4.1.1.31), no gene assigned.